One subsystem of Path2Models BMID000000140628, a genome-scale metabolic model of Burkholderia pseudomallei (strain 1106a): 3 reactions and 2 genes.
The model assigns no subsystems; reactions are grouped by the KEGG pathway of their KEGG reaction, so a group may be only a fragment of its pathway. Arrows are two-way because the pipeline did not curate directions.

reaction | equation | compartment | EC | gene rule | PMID
1,2-Benzenediol:oxygen oxidoreductase | dioxygen + 2 L-tyrosine zwitterion <-> 2 L-dopa zwitterion | intracellular | 1.10.3.1, 1.14.18.1 | BURPS1106A_A2352 or MetaCyc_GHVF_6434_MONOMER | -
L-Tyrosine,L-dopa:oxygen oxidoreductase | L-dopa zwitterion + dioxygen + L-tyrosine zwitterion <-> L-dopaquinone zwitterion + H2O + L-dopa zwitterion | intracellular | 1.10.3.1, 1.14.18.1 | BURPS1106A_A2352 | -
R02962 | H(+) + leucodopachrome <-> L-dopaquinone zwitterion | intracellular | - | - | -

Genes: BURPS1106A_A2352, MetaCyc_GHVF_6434_MONOMER

Subsystem: Betalain biosynthesis